One subsystem of AGORA2 Veillonella montpellierensis DSM 17217, a genome-scale metabolic model of Veillonella montpellierensis DSM 17217, version 2.01: 9 reactions and 8 genes.

1. glutamate-1-semialdehyde aminotransferase, EC 5.4.3.8
   L-Glutamate 1-semialdehyde <=> 5-Amino-4-oxopentanoate  (cytosol)
   Genes: K357_RS0107945
   MetaNetX MNXR2422

2. Porphobilinogen Synthase, EC 4.2.1.24
   2 5-Amino-4-oxopentanoate => 2 H2O + H+ + Porphobilinogen  (cytosol)
   Genes: K357_RS0107950
   Rhea 24067; KEGG R00036; MetaNetX MNXR103095

3. Hydroxymethylbilane Synthase, EC 2.5.1.61, 4.3.1.8
   H2O + 4 Porphobilinogen => Hydroxymethylbilane + 4 Ammonium  (cytosol)
   Genes: K357_RS0107960
   Rhea 13188; KEGG R00084; MetaNetX MNXR100658

4. Uroporphyrinogen-Iii Synthase, EC 4.2.1.75
   Hydroxymethylbilane => H2O + Uroporphyrinogen III  (cytosol)
   Genes: K357_RS0107955
   KEGG R03165; MetaNetX MNXR105139

5. Uroporphyrinogen Decarboxylase (Uroporphyrinogen Iii), EC 4.1.1.37
   4 H+ + Uroporphyrinogen III => 4 CO2 + Coproporphyrinogen III  (cytosol)
   Genes: K357_RS0102070
   KEGG R03197; MetaNetX MNXR105140

6. Coproporphyrinogen Oxidase (O2 Required), EC 1.3.3.3
   Coproporphyrinogen III + 2 H+ + O2 => 2 CO2 + 2 H2O + Protoporphyrinogen IX  (cytosol)
   Genes: K357_RS0104605
   Rhea 18260; KEGG R03220; MetaNetX MNXR96880

7. protoporphyrin hydrolase, EC 1.3.3.4
   3 O2 + 2 Protoporphyrinogen IX => 6 H2O + 2 Protoporphyrin  (cytosol)
   Genes: K357_RS0102060
   MetaNetX MNXR69777

8. Ferrochelatase, Cytosol
   Fe2+ + Protoporphyrin => 2 H+ + Protoheme  (cytosol)
   Genes: K357_RS0102065
   MetaNetX MNXR70157

9. uroporphyrinogen decarboxylase (uroporphyrinogen I), EC 4.1.1.37
   UroporphyrinogenI + 4 H+ => 4 CO2 + Coproporphyrinogen I  (cytosol)
   Genes: K357_RS0102070
   MetaNetX MNXR5289

Subsystem: Heme synthesis